AGORA2 Enterococcus faecium E0333: Pyrimidine catabolism
Organism: Enterococcus faecium E0333
7 reactions and 6 genes.

- dCMP + Water + proton <-> dUMP + Ammonium in the cytosol. DCMP Deaminase (EC 3.5.4.12), encoded by OGG_RS07180.
- Deoxycytidine + Water + proton -> Deoxyuridine + Ammonium in the cytosol. Deoxycytidine Deaminase (EC 3.5.4.5), encoded by OGG_RS14455.
- (S)-dihydroorotate + Nicotinamide adenine dinucleotide -> proton + Nicotinamide adenine dinucleotide - reduced + Orotate in the cytosol. NAD dependent dihydoorotic acid dehydrogenase, encoded by 1138884.3.353_10.peg or 1138884.3.354_11.peg.
- dUTP + Water -> dUMP + proton + Diphosphate in the cytosol. DUTP Diphosphatase (EC 3.6.1.-, 3.6.1.23, 3.6.1.9), encoded by OGG_RS17980.
- Cytidine + Water + proton -> Ammonium + Uridine in the cytosol. Cytidine Deaminase (EC 3.5.4.5), encoded by OGG_RS14455.
- hydrogenphosphate + Uridine <-> alpha-D-Ribose 1-phosphate + uracil in the cytosol. Pyrimidine-Nucleoside Phosphorylase (Uracil) (EC 2.4.2.2, 2.4.2.3), encoded by OGG_RS14445.
- cytosine + alpha-D-Ribose 1-phosphate <-> Cytidine + hydrogenphosphate in the cytosol. pyrimidine nucleoside phosphorylase cytosine (EC 2.4.2.2), encoded by OGG_RS14445.

Genes: OGG_RS14455, OGG_RS07180, 1138884.3.353_10.peg, 1138884.3.354_11.peg, OGG_RS17980, OGG_RS14445